A KEGG organism pathway
Organism: Brachyspira pilosicoli B2904 (Prokaryotes > Bacteria > Spirochaetota > Brachyspira)
Derived from the reference map by orthology, which does not show that the pathway is active here.

Genes
B2904_orf1790: AMP-dependent synthetase and ligase [K01897; EC 6.2.1.3]
B2904_orf479: putative long-chain-fatty-acid-CoA ligase [K01897; EC 6.2.1.3]
B2904_orf1033: isocitrate dehydrogenase [NADP] [K00031; EC 1.1.1.42]
B2904_orf1588: catalase [K03781; EC 1.11.1.6]
B2904_orf531: superoxide dismutase [K04564; EC 1.15.1.1]

Name of this pathway: Peroxisome - Brachyspira pilosicoli B2904
KEGG pathway bpj04146
Class: Cellular Processes > Transport and catabolism
